anaerobic energy metabolism (invertebrates, cytosol) in an organism or community that the file does not name
Subsystem of output_orthofinder_from_ec042 (PaulineGHG/aucomana), a genome-scale metabolic model of an organism or community that the file does not name. It holds 4 reactions and 8 genes.

- L-alanine <=> D-alanine in the cytosol. protein MalY [includes: cystathionine beta-lyase; maltose regulon modulator], encoded by (ECIAI1_4284) or (ECIAI1_1673) or (ECIAI1_1207).
- L-aspartate + 2-oxoglutarate <=> oxaloacetate + L-glutamate in the cytosol. aspartate aminotransferase, encoded by ECIAI1_0969.
- (S)-malate + NAD+ <=> oxaloacetate + NADH + H+ in the cytosol. NAD-dependent malic enzyme, encoded by (ECIAI1_3378) or (ECIAI1_1483).
- H+ + phosphoenolpyruvate + ADP => pyruvate + ATP in the cytosol. pyruvate kinase II, encoded by (ECIAI1_1728) or (ECIAI1_1927).

Genes: ECIAI1_4284, ECIAI1_1673, ECIAI1_1207, ECIAI1_0969, ECIAI1_3378, ECIAI1_1483, ECIAI1_1728, ECIAI1_1927